metebolic_model_Methylocystis_parvus (xinlia/BuildGEM): Nitrogen metabolism
Organism: an organism or community that the file does not name
7 reactions and 18 genes.
The model file names no subsystems; reactions are grouped by the subsystem or pathway that their identifiers have in BiGG, VMH, KEGG or MetaCyc, so a group may be only a fragment of its pathway.

1. carbonate hydro-lyase (carbon-dioxide-forming), EC 4.2.1.1
   H+ + H2CO3 ⇌ H2O + CO2  (cytosol)
   Genes: O5O_RS0113570 and O5O_RS0104895 and O5O_RS0100475 and O5O_RS0112685 and O5O_RS0112275

2. carbamate hydro-lyase, EC 4.2.1.104, 3.5.1.110
   2 H+ + Carbamate → CO2 + NH3  (cytosol)

3. ammonia:NAD+ oxidoreductase, EC 1.7.99.1, 1.7.1.10
   H2O + NAD + NH3 ⇌ NADH + 2 H+ + Hydroxylamine  (cytosol)
   Genes: O5O_RS0106430

4. ammonium-hydroxide:NADP+ oxidoreductase, EC 1.7.1.4, 1.6.6.-, 1.7.1.15
   3 NADH + 5 H+ + Nitrite → 2 H2O + 3 NAD + NH3  (cytosol)
   Genes: O5O_RS0110370 and O5O_RS0110365 and O5O_RS0106345 and O5O_RS24580

5. Nitrite reductase (NAD(P)H), EC 1.7.1.4
   3 NADPH + 5 H+ + Nitrite → 2 H2O + 3 NADP + NH3  (cytosol)
   Genes: O5O_RS24580

6. Ammonia:ferredoxin oxidoreductase, EC 1.7.7.1
   2 H2O + NH3 + 6 Oxidizedferredoxin ⇌ 8 H+ + Nitrite + 6 Reducedferredoxin  (cytosol)
   Genes: O5O_RS0110360

7. reduced ferredoxin:dinitrogen oxidoreductase (ATP-hydrolysing), EC 1.18.6.1
   16 H2O + 16 ATP + N2 + 8 Reducedferredoxin → 16 ADP + 16 Phosphate + 2 NH3 + 6 H+ + 8 Oxidizedferredoxin + H2  (cytosol)
   Genes: O5O_RS0113935 or O5O_RS0113930 or O5O_RS0109905 or O5O_RS0109910 or (O5O_RS0109900 and O5O_RS0113920) or O5O_RS0113940

Genes: O5O_RS0110370, O5O_RS0110365, O5O_RS0106345, O5O_RS24580, O5O_RS0113570, O5O_RS0104895, O5O_RS0100475, O5O_RS0112685, O5O_RS0112275, O5O_RS0106430, O5O_RS0110360, O5O_RS0113935, O5O_RS0113930, O5O_RS0109905, O5O_RS0109910, O5O_RS0109900, O5O_RS0113920, O5O_RS0113940